Arginine and proline metabolism in Enterobacter cloacae (strain SCF1)
Subsystem of Path2Models BMID000000141500, a genome-scale metabolic model of Enterobacter cloacae (strain SCF1). It holds 67 reactions and 110 genes.
The model assigns no subsystems; reactions are grouped by the KEGG pathway of their KEGG reaction, so a group may be only a fragment of its pathway. Arrows are two-way because the pipeline did not curate directions.

1. L-Glutamate:ammonia ligase (ADP-forming) (MNXR32767_i), EC 6.3.1.2
   H(+) + L-glutamine zwitterion + ADP + phosphate <-> NH4(+) + ATP + L-glutamate  (intracellular)
   Genes: Entcl_4384 or Entcl_1728 or Entcl_2289 or MetaCyc_GH9V_1626_MONOMER or MetaCyc_GH9V_4489_MONOMER

2. L-glutamate:NAD+ oxidoreductase (deaminating) (MNXR32818_i), EC 1.4.1.2, 1.4.1.3, 1.4.1.4
   H2O + NAD(+) + L-glutamate <-> H(+) + NADH(2-) + NH4(+) + 2-oxoglutarate  (intracellular)
   Genes: Entcl_2279 or Entcl_2600 or Entcl_0484 or Entcl_0485 or Entcl_2857

3. L-Glutamate:NADP+ oxidoreductase (deaminating) (MNXR33333_i), EC 1.4.1.13, 1.4.1.2, 1.4.1.3, 1.4.1.4
   H2O + NADP(+) + L-glutamate <-> H(+) + NH4(+) + 2-oxoglutarate + NADPH  (intracellular)
   Genes: Entcl_2279 or Entcl_2600 or Entcl_0484 or Entcl_0485 or Entcl_2857 or MetaCyc_GH9V_492_MONOMER or MetaCyc_GH9V_2851_MONOMER or MetaCyc_GH9V_2649_MONOMER

4. N2-Acetyl-L-ornithine:2-oxoglutarate aminotransferase (MNXR30610_i), EC 2.6.1.11
   2-oxoglutarate + N(2)-acetyl-L-ornithine zwitterion <-> 2-acetamido-5-oxopentanoate + L-glutamate  (intracellular)
   Genes: Entcl_0368 or MetaCyc_GH9V_2606_MONOMER

5. N-acetyl-L-glutamate-5-semialdehyde:NADP+ 5-oxidoreductase (phosphrylating) (MNXR571_i), EC 1.2.1.38
   H(+) + N-acetyl-L-gamma-glutamyl phosphate(3-) + NADPH <-> 2-acetamido-5-oxopentanoate + NADP(+) + phosphate  (intracellular)
   Genes: Entcl_4283 or MetaCyc_GH9V_4388_MONOMER

6. (S)-1-pyrroline-5-carboxylate:NADP+ oxidoreductase (MNXR32829_i), EC 1.5.1.12
   2 H2O + (S)-1-pyrroline-5-carboxylate + NADP(+) <-> H(+) + NADPH + L-glutamate  (intracellular)
   Genes: Entcl_2765 or MetaCyc_GH9V_2433_MONOMER or MetaCyc_GH9V_2816_MONOMER

7. L-Glutamine amidohydrolase (MNXR32746_i), EC 1.4.1.13, 1.4.7.1, 3.5.1.2, 3.5.1.38, 4.3.3.6, 6.3.5.4, 6.3.5.5
   H2O + L-glutamine zwitterion <-> NH4(+) + L-glutamate  (intracellular)
   Genes: Entcl_1728 or Entcl_2289 or Entcl_4384 or MetaCyc_GH9V_492_MONOMER or MetaCyc_GH9V_2851_MONOMER or MetaCyc_GH9V_3198_MONOMER or MetaCyc_GH9V_3758_MONOMER or MetaCyc_GH9V_3759_MONOMER or MetaCyc_GH9V_493_MONOMER or MetaCyc_GH9V_1767_MONOMER or MetaCyc_GH9V_2338_MONOMER

8. (S)-1-pyrroline-5-carboxylate:NAD+ oxidoreductase (MNXR32068_i), EC 1.5.1.-, 1.5.1.12
   2 H2O + (S)-1-pyrroline-5-carboxylate + NAD(+) <-> H(+) + NADH(2-) + L-glutamate  (intracellular)
   Genes: Entcl_2765

9. acetyl-CoA:L-glutamate N-acetyltransferase (MNXR30582_i), EC 2.1.4.1, 2.3.1.1
   H(+) + CoA + N-acetyl-L-glutamate(2-) <-> acetyl-CoA(4-) + L-glutamate  (intracellular)
   Genes: Entcl_0912 or MetaCyc_GH9V_928_MONOMER

10. acetyl-CoA:putrescine N-acetyltransferase (MNXR4515_i), EC 2.3.1.57
   H(+) + N-acetylputrescinium + CoA <-> putrescine + acetyl-CoA(4-)  (intracellular)
   Genes: Entcl_2326 or MetaCyc_GH9V_2375_MONOMER

11. S-adenosylmethioninamine:putrescine 3-aminopropyltransferase (MNXR4892_i), EC 2.5.1.16
   H(+) + spermidine(3+) + 5'-S-methyl-5'-thioadenosine <-> putrescine + S-adenosylmethioninaminium  (intracellular)
   Genes: Entcl_3605 or MetaCyc_GH9V_3679_MONOMER

12. S-adenosyl-L-methionine carboxy-lyase [(5-deoxy-5-adenosyl)(3-aminopropyl)methylsulfonium-forming] (MNXR484_i), EC 4.1.1.50
   H(+) + S-adenosyl-L-methionine <-> CO(2) + S-adenosylmethioninaminium  (intracellular)
   Genes: Entcl_3606 or MetaCyc_GH9V_3680_MONOMER

13. S-adenosylmethioninamine:spermidine 3-aminopropyltransferase (MNXR4895_i), EC 2.5.1.16, 2.5.1.22
   H(+) + 5'-S-methyl-5'-thioadenosine + spermine(4+) <-> spermidine(3+) + S-adenosylmethioninaminium  (intracellular)
   Genes: Entcl_3605

14. ATP:carbamate phosphotransferase (MNXR1064_i), EC 2.7.2.2
   2 H(+) + carbamoyl phosphate(2-) + ADP <-> CO(2) + NH4(+) + ATP  (intracellular)
   Genes: Entcl_0076 or Entcl_2788 or Entcl_3900 or MetaCyc_GH9V_76_MONOMER or MetaCyc_GH9V_2839_MONOMER or MetaCyc_GH9V_3978_MONOMER

15. L-arginine carboxy-lyase (agmatine-forming) (MNXR778_i), EC 4.1.1.19
   H(+) + L-argininium(1+) <-> CO(2) + agmatinium(2+)  (intracellular)
   Genes: Entcl_0817 or Entcl_4052 or MetaCyc_GH9V_830_MONOMER or MetaCyc_GH9V_4133_MONOMER

16. Agmatine amidinohydrolase (MNXR558_i), EC 3.5.3.11
   H2O + agmatinium(2+) <-> urea + putrescine  (intracellular)
   Genes: Entcl_0818 or MetaCyc_GH9V_831_MONOMER

17. L-ornithine carboxy-lyase (putrescine-forming) (MNXR3986_i), EC 4.1.1.17
   H(+) + L-ornithinium(1+) <-> putrescine + CO(2)  (intracellular)
   Genes: Entcl_0780 or Entcl_3124 or MetaCyc_GH9V_793_MONOMER or MetaCyc_GH9V_3181_MONOMER

18. N2-succinyl-L-arginine iminohydrolase (decarboxylating) (MNXR4763_i), EC 2.6.1.69, 3.5.3.23
   2 H(+) + N(2)-(3-carboxylatopropionyl)-L-arginine(1-) + 2 H2O <-> N(2)-succinyl-L-ornithinate(1-) + CO(2) + 2 NH4(+)  (intracellular)
   Genes: Entcl_2554 or MetaCyc_GH9V_2603_MONOMER

19. Carbon-dioxide:ammonia ligase (ADP-forming,carbamate-phosphorylating) (MNXR6370_i), EC 6.3.4.16
   3 H(+) + carbamoyl phosphate(2-) + 2 ADP + phosphate <-> CO(2) + NH4(+) + H2O + 2 ATP  (intracellular)
   Genes: Entcl_0076 or Entcl_2788 or Entcl_3900 or MetaCyc_GH9V_3758_MONOMER or MetaCyc_GH9V_3759_MONOMER

20. L-Arginine:oxygen 2-oxidoreductase (decarboxylating) (MNXR5599_i), EC 1.13.12.1
   dioxygen + L-argininium(1+) <-> CO(2) + H2O + 4-guanidiniumylbutanamide(1+)  (intracellular)
   Genes: MetaCyc_GH9V_830_MONOMER

21. urea-1-carboxylate amidohydrolase (MNXR681_i), EC 3.5.1.54
   3 H(+) + urea-1-carboxylate + H2O <-> 2 CO(2) + 2 NH4(+)  (intracellular)
   Genes: MetaCyc_GH9V_3170_MONOMER

22. R07415 (MNXR2613_i), EC 1.4.3.-
   gamma-L-glutamylputrescinium(1+) + H2O + dioxygen <-> gamma-glutamyl-gamma-aminobutyraldehyde + NH4(+) + hydrogen peroxide  (intracellular)
   Genes: Entcl_1706 or Entcl_3243 or MetaCyc_GH9V_1743_MONOMER

23. R07417 (MNXR17281_i), EC 1.2.1.-
   H(+) + H(+) + NADH(2-) + 4-(L-gamma-glutamylamino)butanoate <-> gamma-glutamyl-gamma-aminobutyraldehyde + H2O + NAD(+)  (intracellular)
   Genes: Entcl_1707

24. R07418 (MNXR2598_i), EC 1.2.1.-
   2 H(+) + 4-(L-gamma-glutamylamino)butanoate + NADPH <-> gamma-glutamyl-gamma-aminobutyraldehyde + H2O + NADP(+)  (intracellular)
   Genes: Entcl_1707 or MetaCyc_GH9V_1744_MONOMER

25. L-Proline:NADP+ 5-oxidoreductase (MNXR55820_i), EC 1.5.1.2
   2 H(+) + (S)-1-pyrroline-5-carboxylate + NADPH <-> L-proline + NADP(+)  (intracellular)
   Genes: Entcl_3430 or Entcl_2765 or MetaCyc_GH9V_3496_MONOMER

26. trans-4-Hydroxy-L-proline:NADP+ 5-oxidoreductase (MNXR3012_i), EC 1.5.1.12, 1.5.1.2
   H(+) + H(+) + NADPH + 1-pyrroline-3-hydroxy-5-carboxylate <-> NADP(+) + trans-4-hydroxy-L-proline zwitterion  (intracellular)
   Genes: Entcl_3430

27. trans-4-Hydroxy-L-proline:NAD+ 5-oxidoreductase (MNXR3011_i), EC 1.5.1.12, 1.5.1.2
   H(+) + H(+) + NADH(2-) + 1-pyrroline-3-hydroxy-5-carboxylate <-> NAD(+) + trans-4-hydroxy-L-proline zwitterion  (intracellular)
   Genes: Entcl_3430

28. trans-4-Hydroxy-L-proline 2-epimerase (MNXR5442_i), EC 5.1.1.8
   cis-4-hydroxy-D-proline zwitterion <-> trans-4-hydroxy-L-proline zwitterion  (intracellular)
   Genes: Entcl_3792 or MetaCyc_GH9V_3869_MONOMER

29. trans-4-Hydroxy-L-proline:(acceptor) oxidoreductase (MNXR59472_i), EC 1.5.-.-, 1.5.1.12, 1.5.99.8
   H(+) + FADH2 + 1-pyrroline-3-hydroxy-5-carboxylate <-> trans-4-hydroxy-L-proline zwitterion + FAD  (intracellular)
   Genes: Entcl_3430

30. L-Proline:NAD+ 5-oxidoreductase (MNXR4062_i), EC 1.5.1.2, 1.5.99.8
   H(+) + H(+) + NADH(2-) + (S)-1-pyrroline-5-carboxylate <-> L-proline + NAD(+)  (intracellular)
   Genes: Entcl_3430 or Entcl_2765

31. L-1-Pyrroline-3-hydroxy-5-carboxylate:NAD+ oxidoreductase (MNXR26532_i), EC 1.5.1.-, 1.5.1.12
   2 H2O + NAD(+) + 1-pyrroline-3-hydroxy-5-carboxylate <-> H(+) + NADH(2-) + 4-hydroxy-L-glutamate(1-)  (intracellular)
   Genes: Entcl_2765 or MetaCyc_GH9V_2433_MONOMER or MetaCyc_GH9V_2816_MONOMER

32. L-1-Pyrroline-3-hydroxy-5-carboxylate:NADP+ oxidoreductase (MNXR26535_i), EC 1.5.1.12
   2 H2O + NADP(+) + 1-pyrroline-3-hydroxy-5-carboxylate <-> H(+) + 4-hydroxy-L-glutamate(1-) + NADPH  (intracellular)
   Genes: Entcl_2765

33. L-erythro-4-Hydroxyglutamate:NAD+ oxidoreductase (MNXR54919_i), EC 1.5.1.12, 1.5.99.8
   H2O + L-4-hydroxyglutamate semialdehyde + NAD(+) <-> 2 H(+) + NADH(2-) + 4-hydroxy-L-glutamate(1-)  (intracellular)
   Genes: Entcl_2765

34. L-erythro-4-hydroxyglutamate:2-oxoglutarate aminotransferase (MNXR59766_i), EC 2.6.1.1, 2.6.1.23
   2-oxoglutarate + 4-hydroxy-L-glutamate(1-) <-> L-glutamate + D-4-hydroxy-2-oxoglutarate  (intracellular)
   Genes: Entcl_2857

35. D-4-Hydroxy-2-oxoglutarate glyoxylate-lyase (MNXR56317_i), EC 4.1.1.3, 4.1.2.14, 4.1.3.16
   pyruvate + glyoxylate <-> D-4-hydroxy-2-oxoglutarate  (intracellular)
   Genes: Entcl_1940

36. D-Aspartate:2-oxoglutarate aminotransferase (MNXR59767_i), EC 2.6.1.21
   4-hydroxy-L-glutamate(1-) + oxaloacetate <-> D-4-hydroxy-2-oxoglutarate + D-aspartate(1-)  (intracellular)
   Genes: Entcl_2857

37. N2-succinyl-L-ornithine:2-oxoglutarate 5-aminotransferase (MNXR32423_i), EC 2.6.1.81
   N(2)-succinyl-L-ornithinate(1-) + 2-oxoglutarate <-> N-succinyl-L-glutamic 5-semialdehyde(2-) + L-glutamate  (intracellular)
   Genes: Entcl_2557 or MetaCyc_GH9V_370_MONOMER or MetaCyc_GH9V_2606_MONOMER

38. N-succinyl-L-glutamate amidohydrolase (MNXR32394_i), EC 3.5.1.96
   succinate(2-) + L-glutamate <-> N-(3-carboxylatopropanoyl)-L-glutamate(3-) + H2O  (intracellular)
   Genes: Entcl_2553 or MetaCyc_GH9V_2602_MONOMER

39. N-succinyl-L-glutamate 5-semialdehyde:NAD+ oxidoreductase (MNXR4831_i), EC 1.2.1.71
   2 H(+) + NADH(2-) + N-(3-carboxylatopropanoyl)-L-glutamate(3-) <-> N-succinyl-L-glutamic 5-semialdehyde(2-) + H2O + NAD(+)  (intracellular)
   Genes: Entcl_2555 or MetaCyc_GH9V_767_MONOMER or MetaCyc_GH9V_1340_MONOMER or MetaCyc_GH9V_1744_MONOMER or MetaCyc_GH9V_1785_MONOMER or MetaCyc_GH9V_2282_MONOMER or MetaCyc_GH9V_2340_MONOMER or MetaCyc_GH9V_2475_MONOMER or MetaCyc_GH9V_2604_MONOMER or MetaCyc_GH9V_2829_MONOMER or MetaCyc_GH9V_3866_MONOMER

40. L-Glutamate 5-semialdehyde:NAD+ oxidoreductase (MNXR32297_i), EC 1.5.1.12
   H2O + L-glutamic 5-semialdehyde zwitterion + NAD(+) <-> 2 H(+) + NADH(2-) + L-glutamate  (intracellular)
   Genes: Entcl_2765

41. ATP:L-glutamate 5-phosphotransferase (MNXR32778_i), EC 2.7.2.11
   ATP + L-glutamate <-> L-gamma-glutamyl phosphate(2-) + ADP  (intracellular)
   Genes: Entcl_3476 or MetaCyc_GH9V_3543_MONOMER

42. L-glutamate-5-semialdehyde:NADP+ 5-oxidoreductase (phosphorylating) (MNXR2454_i), EC 1.2.1.41
   H(+) + L-gamma-glutamyl phosphate(2-) + NADPH <-> L-glutamic 5-semialdehyde zwitterion + NADP(+) + phosphate  (intracellular)
   Genes: Entcl_3475 or MetaCyc_GH9V_3542_MONOMER

43. L-Ornithine:2-oxo-acid aminotransferase (MNXR32762_i), EC 2.6.1.13
   L-ornithinium(1+) + 2-oxoglutarate <-> L-glutamic 5-semialdehyde zwitterion + L-glutamate  (intracellular)

44. R03314 (MNXR2453_i)
   H(+) + H2O + (S)-1-pyrroline-5-carboxylate <-> L-glutamic 5-semialdehyde zwitterion  (intracellular)

45. glutamate putrescine ligase (MNXR33952_i), EC 6.3.1.11
   H(+) + gamma-L-glutamylputrescinium(1+) + ADP + phosphate <-> putrescine + ATP + L-glutamate  (intracellular)
   Genes: Entcl_1710 or MetaCyc_GH9V_1747_MONOMER

46. 4-(Glutamylamino)butanoate amidohydrolase (MNXR31549_i), EC 3.5.1.94
   4-(L-gamma-glutamylamino)butanoate + H2O <-> 4-aminobutanoate + L-glutamate  (intracellular)
   Genes: Entcl_1709 or MetaCyc_GH9V_1746_MONOMER

47. 4-aminobutanal:NAD+ 1-oxidoreductase (MNXR337_i), EC 1.2.1.-, 1.2.1.19, 1.2.1.3
   H2O + 4-ammoniobutanal + NAD(+) <-> 2 H(+) + NADH(2-) + 4-aminobutanoate  (intracellular)
   Genes: Entcl_2384 or Entcl_0755 or Entcl_2778 or MetaCyc_GH9V_2433_MONOMER

48. 4-Aminobutyraldehyde:NAD+ oxidoreductase (MNXR14923_i), EC 1.2.1.3
   H2O + 4-ammoniobutanal + NADP(+) <-> 2 H(+) + 4-aminobutanoate + NADPH  (intracellular)
   Genes: Entcl_0755 or Entcl_2778

49. N4-Acetylaminobutanal:NAD+ oxidoreductase (MNXR3689_i), EC 1.2.1.3
   2 H(+) + NADH(2-) + 4-acetamidobutanoate <-> 4-acetamidobutanal + H2O + NAD(+)  (intracellular)
   Genes: Entcl_0755 or Entcl_2778 or MetaCyc_GH9V_767_MONOMER or MetaCyc_GH9V_1340_MONOMER or MetaCyc_GH9V_1744_MONOMER or MetaCyc_GH9V_1785_MONOMER or MetaCyc_GH9V_2282_MONOMER or MetaCyc_GH9V_2340_MONOMER or MetaCyc_GH9V_2475_MONOMER or MetaCyc_GH9V_2829_MONOMER or MetaCyc_GH9V_3866_MONOMER

50. putrescine:2-oxoglutarate aminotransferase (MNXR32288_i), EC 2.6.1.29, 2.6.1.82
   putrescine + 2-oxoglutarate <-> 4-ammoniobutanal + L-glutamate  (intracellular)
   Genes: Entcl_0636 or MetaCyc_GH9V_647_MONOMER

51. N2-Acetyl-L-ornithine:L-glutamate N-acetyltransferase (MNXR33559_i), EC 2.3.1.35
   L-ornithinium(1+) + N-acetyl-L-glutamate(2-) <-> N(2)-acetyl-L-ornithine zwitterion + L-glutamate  (intracellular)
   Genes: Entcl_4284

52. N2-Acetyl-L-ornithine amidohydrolase (MNXR437_i), EC 3.5.1.14, 3.5.1.16
   H2O + N(2)-acetyl-L-ornithine zwitterion <-> L-ornithinium(1+) + acetate  (intracellular)
   Genes: Entcl_4284 or MetaCyc_GH9V_4389_MONOMER

53. Carbamoyl-phosphate:L-ornithine carbamoyltransferase (MNXR3940_i), EC 2.1.3.3
   H(+) + L-citrulline zwitterion + phosphate <-> L-ornithinium(1+) + carbamoyl phosphate(2-)  (intracellular)
   Genes: Entcl_3897 or Entcl_3901 or MetaCyc_GH9V_3979_MONOMER or MetaCyc_GH9V_3975_MONOMER

54. L-Arginine amidinohydrolase (MNXR780_i), EC 3.5.3.1
   H2O + L-argininium(1+) <-> L-ornithinium(1+) + urea  (intracellular)

55. N-acetyl-L-citrulline amidohydrolase (MNXR8886_i), EC 3.5.1.16, 3.5.1.-
   H2O + N-acetyl-L-citrullinate <-> L-citrulline zwitterion + acetate  (intracellular)
   Genes: Entcl_4284 or MetaCyc_GH9V_4389_MONOMER

56. N-Acetylputrescine acetylhydrolase (MNXR6538_i), EC 3.5.1.62
   putrescine + acetate <-> N-acetylputrescinium + H2O  (intracellular)
   Genes: Entcl_2326

57. L-Citrulline:L-aspartate ligase (AMP-forming) (MNXR783_i), EC 6.3.4.5
   H(+) + diphosphate(3-) + AMP + (N(omega)-L-arginino)succinate(1-) <-> L-citrulline zwitterion + ATP + L-aspartate(1-)  (intracellular)
   Genes: Entcl_0526 or MetaCyc_GH9V_535_MONOMER

58. L-Arginine iminohydrolase (MNXR777_i), EC 3.5.3.15, 3.5.3.6
   H2O + L-argininium(1+) <-> NH4(+) + L-citrulline zwitterion  (intracellular)
   Genes: Entcl_3899 or MetaCyc_GH9V_3977_MONOMER

59. L-Arginine,NADPH:oxygen oxidoreductase (nitric-oxide-forming) (MNXR7577_i), EC 1.14.13.165, 1.14.13.39
   4 H2O + 2 L-citrulline zwitterion + 2 nitric oxide + 3 NADP(+) <-> H(+) + 4 dioxygen + 3 NADPH + 2 L-argininium(1+)  (intracellular)
   Genes: Entcl_3899 or MetaCyc_GH9V_947_MONOMER or MetaCyc_GH9V_1035_MONOMER or MetaCyc_GH9V_4520_MONOMER

60. 2-(Nomega-L-arginino)succinate arginine-lyase (fumarate-forming) (MNXR782_i), EC 4.3.2.1
   L-argininium(1+) + fumarate(2-) <-> (N(omega)-L-arginino)succinate(1-)  (intracellular)
   Genes: Entcl_4281 or MetaCyc_GH9V_4386_MONOMER

61. succinyl-CoA:L-arginine N2-succinyltransferase (MNXR879_i), EC 2.3.1.109
   H(+) + CoA + N(2)-(3-carboxylatopropionyl)-L-arginine(1-) <-> L-argininium(1+) + succinyl-CoA(5-)  (intracellular)
   Genes: Entcl_2556

62. L-Arginine,NADPH:oxygen oxidoreductase (N-(omega)-hydroxyarginine-forming) (MNXR55774_i), EC 1.14.13.165, 1.14.13.39
   H(+) + dioxygen + NADPH + L-argininium(1+) <-> H(+) + N(omega)-hydroxyarginine + H2O + NADP(+)  (intracellular)
   Genes: MetaCyc_GH9V_947_MONOMER or MetaCyc_GH9V_1035_MONOMER or MetaCyc_GH9V_4520_MONOMER

63. N-(omega)-Hydroxyarginine,NADPH:oxygen oxidoreductase (nitric-oxide-forming) (MNXR55775_i), EC 1.14.13.165, 1.14.13.39
   H(+) + 2 H2O + 2 L-citrulline zwitterion + 2 nitric oxide + NADP(+) <-> 2 H(+) + 2 N(omega)-hydroxyarginine + 2 dioxygen + NADPH  (intracellular)
   Genes: MetaCyc_GH9V_947_MONOMER or MetaCyc_GH9V_1035_MONOMER or MetaCyc_GH9V_4520_MONOMER

64. Creatinine iminohydrolase (MNXR5481_i), EC 3.5.4.1, 3.5.4.21
   H(+) + creatinine + H2O <-> NH4(+) + N-methylhydantoin  (intracellular)
   Genes: Entcl_0362

65. 1-Pyrroline-4-hydroxy-2-carboxylate aminohydrolase (decyclizing) (MNXR5984_i), EC 3.5.4.22
   H(+) + 4-hydroxy-1-pyrroline-2-carboxylate + H2O <-> NH4(+) + 2,5-dioxopentanoate  (intracellular)
   Genes: MetaCyc_GH9V_3867_MONOMER

66. L-proline:(acceptor) oxidoreductase (MNXR56693_i), EC 1.5.99.8
   H(+) + AH2 + (S)-1-pyrroline-5-carboxylate <-> L-proline + an oxidized electron acceptor  (intracellular)
   Genes: Entcl_2765 or Entcl_3430

67. ATP:N-acetyl-L-glutamate 5-phosphotransferase (MNXR382_i), EC 2.7.2.8
   ATP + N-acetyl-L-glutamate(2-) <-> N-acetyl-L-gamma-glutamyl phosphate(3-) + ADP  (intracellular)
   Genes: Entcl_4282 or MetaCyc_GH9V_4387_MONOMER

Genes: Entcl_0076, Entcl_2788, Entcl_3900, MetaCyc_GH9V_76_MONOMER, MetaCyc_GH9V_2839_MONOMER, MetaCyc_GH9V_3978_MONOMER, Entcl_0526, MetaCyc_GH9V_535_MONOMER, Entcl_4281, MetaCyc_GH9V_4386_MONOMER, Entcl_2279, Entcl_2600, Entcl_0484, Entcl_0485, Entcl_2857, MetaCyc_GH9V_492_MONOMER, MetaCyc_GH9V_2851_MONOMER, MetaCyc_GH9V_2649_MONOMER, Entcl_4384, Entcl_1728, Entcl_2289, MetaCyc_GH9V_1626_MONOMER, MetaCyc_GH9V_4489_MONOMER, MetaCyc_GH9V_3198_MONOMER, MetaCyc_GH9V_3758_MONOMER, MetaCyc_GH9V_3759_MONOMER, MetaCyc_GH9V_493_MONOMER, MetaCyc_GH9V_1767_MONOMER, MetaCyc_GH9V_2338_MONOMER, Entcl_2765, MetaCyc_GH9V_2433_MONOMER, MetaCyc_GH9V_2816_MONOMER, Entcl_3605, MetaCyc_GH9V_3679_MONOMER, Entcl_3606, MetaCyc_GH9V_3680_MONOMER, Entcl_3897, Entcl_3901, MetaCyc_GH9V_3979_MONOMER, MetaCyc_GH9V_3975_MONOMER, Entcl_0912, MetaCyc_GH9V_928_MONOMER, Entcl_4282, MetaCyc_GH9V_4387_MONOMER, Entcl_4283, MetaCyc_GH9V_4388_MONOMER, Entcl_0368, MetaCyc_GH9V_2606_MONOMER, Entcl_4284, MetaCyc_GH9V_4389_MONOMER, Entcl_3430, MetaCyc_GH9V_3496_MONOMER, Entcl_1940, Entcl_0817, Entcl_4052, MetaCyc_GH9V_830_MONOMER, MetaCyc_GH9V_4133_MONOMER, Entcl_0818, MetaCyc_GH9V_831_MONOMER, Entcl_2556, Entcl_2554, MetaCyc_GH9V_2603_MONOMER, Entcl_2557, MetaCyc_GH9V_370_MONOMER, Entcl_2555, MetaCyc_GH9V_767_MONOMER, MetaCyc_GH9V_1340_MONOMER, MetaCyc_GH9V_1744_MONOMER, MetaCyc_GH9V_1785_MONOMER, MetaCyc_GH9V_2282_MONOMER, MetaCyc_GH9V_2340_MONOMER, MetaCyc_GH9V_2475_MONOMER, MetaCyc_GH9V_2604_MONOMER, MetaCyc_GH9V_2829_MONOMER, MetaCyc_GH9V_3866_MONOMER, Entcl_2553, MetaCyc_GH9V_2602_MONOMER, Entcl_0780, Entcl_3124, MetaCyc_GH9V_793_MONOMER, MetaCyc_GH9V_3181_MONOMER, Entcl_3476, MetaCyc_GH9V_3543_MONOMER, Entcl_3475, MetaCyc_GH9V_3542_MONOMER, Entcl_1710, MetaCyc_GH9V_1747_MONOMER, Entcl_1706, Entcl_3243, MetaCyc_GH9V_1743_MONOMER, Entcl_1707, Entcl_1709, MetaCyc_GH9V_1746_MONOMER, Entcl_0636, MetaCyc_GH9V_647_MONOMER, Entcl_2384, Entcl_0755, Entcl_2778, Entcl_2326, MetaCyc_GH9V_2375_MONOMER, Entcl_3899, MetaCyc_GH9V_3977_MONOMER, Entcl_3792, MetaCyc_GH9V_3869_MONOMER, Entcl_0362, MetaCyc_GH9V_947_MONOMER, MetaCyc_GH9V_1035_MONOMER, MetaCyc_GH9V_4520_MONOMER, MetaCyc_GH9V_3867_MONOMER, MetaCyc_GH9V_3170_MONOMER